AGORA2 Bacillus cereus W: Cell wall biosynthesis
Organism: Bacillus cereus W
80 reactions and 63 genes.

1. dTDP-4-amino-4,6-dideoxy-D-glucose ammonia-lyase(dTDP-3-oxo-4,6-dideoxy-D-glucose-forming) (ADDGAL)
   dTDP-4-amino-4,6-dideoxy-D-galactose <=> dTDP-3-oxo-4,6-dideoxy-D-glucose + Ammonium  (cytosol)
   Genes: WP_001984312.1 or BCW_RS16700

2. R07384 (CDPEAS)
   CMP + 2 proton + Plasmenylethanolamine <=> 1-Alkenyl-2-acylglycerol + CDP-ethanolamine(1-)  (cytosol)
   Genes: BCW_RS20195 or WP_000893058.1

3. Plasmenylethanolamine ethanolamine phosphohydrolase (PLASMETHAPH)
   Water + Plasmenylethanolamine <=> 1-Alkenyl-2-acylglycerol + O-phosphonatoethanaminium(1-)  (cytosol)
   Genes: WP_000730994.1

4. CDP-glycerol polyglycerophosphate glycerophosphotransferase (CDPGLYCGPT)
   N-Acetyl-beta-D-mannosaminyl-1,4-N-acetyl-D- glucosaminyldiphosphoundecaprenol + 45 CDPglycerol <=> 45 CMP + 45 proton + Prenol-45n teichoic acid  (cytosol)

5. D-alanine-polyphosphoribitol ligase (ALAPGPL)
   45 D-alanine + 45 ATP + Prenol-45n teichoic acid => 45 AMP + 45 Water + 45 Diphosphate + Prenol-45n teichoic acid-alanine substituted  (cytosol)
   Genes: (BCW_RS02480 or BCW_RS17475) and BCW_RS17465 and BCW_RS17460 and (WP_000807310.1 or BCW_RS17470)

6. Teichoic acid D-alanine substituted export (TECAAE)
   Peptidoglycan polymer (n-1 subunits) + Prenol-45n teichoic acid-alanine substituted <=> glycerol teichoic acid (n=45), linked, D-ala substituted + Undecaprenyl phosphate  (cytosol)
   Genes: BCW_RS22660 and BCW_RS22655

7. UDP-N-acetylglucosamine:undecaprenylphosphate N-acetylglucosamine -1-phosphate transferase (ACGAMT), EC 2.7.8.33
   UDP-N-acetyl-alpha-D-glucosamine(2-) + Undecaprenyl phosphate => UMP + Undecaprenyl diphospho N-acetyl-glucosamine  (cytosol)
   Genes: BCW_RS03905

8. Minor teichoic acid synthesis (n=30) (TECA4S)
   Water + 30 UDP-N-acetyl-D-galactosamine(2-) + 30 UDPglucose <=> minor teichoic acid (acetylgalactosamine glucose phosphate, n=30) + 30 UDP + 30 UMP  (cytosol)

9. teichuronic acid n=45 unlinked GalNAc-GlcA repeated (TEICH45)
   45 UDP-N-acetyl-D-galactosamine(2-) + 45 UDP-D-glucuronate <=> 45 proton + teichuronic acid (GlcA + GalNac, 45 repeating unit) + 45 UDP + 45 UMP  (cytosol)
   Genes: unknown genes and BCW_RS08375 and BCW_RS08370

10. phospho-N-acetylmuramoyl-pentapeptide-transferase (gamma-glutamate) (PAPPT2), EC 2.7.8.13
   UDP-N-acetylmuramoyl-L-alanyl-gamma-D-glutamyl-L-lysyl-D-alanyl-D-alanine + Undecaprenyl phosphate => Undecaprenyl-diphospho-N-acetylmuramoyl-L-alanyl-gamma-D-glutamyl-L-lysyl-D-alanyl-D-alanine + UMP  (cytosol)
   Genes: BCW_RS20195 or WP_000893058.1

11. UDP-N-acetylglucosamine-N-acetylmuramyl-(pentapeptide)pyrophosphoryl-undecaprenol N-acetylglucosamine transferase (UAGPT2), EC 2.4.1.227
   Undecaprenyl-diphospho-N-acetylmuramoyl-L-alanyl-gamma-D-glutamyl-L-lysyl-D-alanyl-D-alanine + UDP-N-acetyl-alpha-D-glucosamine(2-) => proton + Undecaprenyl-diphospho-N-acetylmuramoyl-(N-acetylglucosamine)-L-alanyl-gamma-D-glutamyl-L-lysyl-D-alanyl-D-alanine + UDP  (cytosol)
   Genes: BCW_RS20180 or WP_001265416.1 or WP_000724762.1 or BCW_RS15955

12. glutamine synthetase (uaaGgla) (GLNSP2), EC 6.3.1.2
   ATP + Ammonium + Undecaprenyl-diphospho-N-acetylmuramoyl-(N-acetylglucosamine)-L-alanyl-gamma-D-glutamyl-L-lysyl-D-alanyl-D-alanine => ADP + proton + hydrogenphosphate + Undecaprenyl-diphospho-N-acetylmuramoyl-(N-acetylglucosamine)-L-alanyl-D-isoglutaminyl-L-lysyl-D-alanyl-D-alanine  (cytosol)
   Genes: BCW_RS11230

13. phospho-N-acetylmuramoyl-pentapeptide-transferase (meso-2,6-diaminopimelate) (PAPPT3), EC 2.7.8.13
   Undecaprenyl phosphate + UDP-N-acetylmuramoyl-L-alanyl-D-glutamyl-meso-2,6-diaminopimeloyl-D-alanyl-D-alanine => Undecaprenyl-diphospho-N-acetylmuramoyl-L-alanyl-D-glutamyl-meso-2,6-diaminopimeloyl-D-alanyl-D-alanine + UMP  (cytosol)
   Genes: WP_000893058.1 or BCW_RS20195

14. UDP-N-acetylglucosamine-N-acetylmuramyl-(pentapeptide)pyrophosphoryl-undecaprenol N-acetylglucosamine transferase (UAGPT3), EC 2.4.1.227
   UDP-N-acetyl-alpha-D-glucosamine(2-) + Undecaprenyl-diphospho-N-acetylmuramoyl-L-alanyl-D-glutamyl-meso-2,6-diaminopimeloyl-D-alanyl-D-alanine => proton + Undecaprenyl-diphospho-N-acetylmuramoyl-(N-acetylglucosamine)-L-ala-D-glu-meso-2,6-diaminopimeloyl-D-ala-D-ala + UDP  (cytosol)
   Genes: BCW_RS15955 or WP_000724762.1 or BCW_RS20180 or WP_001265416.1

15. glutamine synthetase (uaagmda) (GLNSP3), EC 6.3.1.2
   ATP + Ammonium + Undecaprenyl-diphospho-N-acetylmuramoyl-(N-acetylglucosamine)-L-ala-D-glu-meso-2,6-diaminopimeloyl-D-ala-D-ala => ADP + proton + hydrogenphosphate + Undecaprenyl-diphospho-N-acetylmuramoyl-(N-acetylglucosamine)-L-alanyl-D-glutaminyl-meso-2,6-diaminopimeloyl-D-alanyl-D-alanine  (cytosol)
   Genes: BCW_RS11230

16. Peptidoglycan subunit synthesis (PEPGLY)
   Peptidoglycan polymer (n-1 subunits) + proton + Undecaprenyl-diphospho-N-acetylmuramoyl-(N-acetylglucosamine)-L-ala-D-glu-meso-2,6-diaminopimeloyl-D-ala-D-ala => Peptidoglycan polymer (n subunits) + Carbon dioxide + Undecaprenyl diphosphate  (cytosol)
   Genes: BCW_RS08565 or BCW_RS25580 or BCW_RS23895 or BCW_RS09755 or BCW_RS23560

17. undecaprenyl-diphosphatase (UDCPDP), EC 3.6.1.27
   Water + Undecaprenyl diphosphate => proton + hydrogenphosphate + Undecaprenyl phosphate  (cytosol)
   Genes: WP_001280037.1 or WP_000796236.1 or BCW_RS17400 or WP_001110150.1 or WP_001107041.1 or BCW_RS03160 or BCW_RS19655 or BCW_RS26235

18. Teichoic acid glucose substituted export (TECAGE)
   Peptidoglycan polymer (n-1 subunits) + Prenol-45n teichoic acid-glucose substituted <=> glycerol teichoic acid (n=45), linked, glucose substituted + Undecaprenyl phosphate  (cytosol)
   Genes: BCW_RS22660 and BCW_RS22655

19. Teichoic acid unsubstituted export (TECAUE)
   Peptidoglycan polymer (n-1 subunits) + Prenol-45n teichoic acid <=> glycerol teichoic acid (n=45), linked, unsubstituted + Undecaprenyl phosphate  (cytosol)
   Genes: BCW_RS22660 and BCW_RS22655

20. Polyglycerol-phosphate alpha-glucosyltransferase (PGPGT)
   Prenol-45n teichoic acid + 45 UDPglucose <=> 45 proton + Prenol-45n teichoic acid-glucose substituted + 45 UDP  (cytosol)
   Genes: BCW_RS21805

21. Ethanolamine ammonia-lyase (ETHAAL), EC 4.3.1.7
   Ethanolamine => Acetaldehyde + Ammonium  (cytosol)
   Genes: BCW_RS13500 or WP_000625683.1

22. glucosamine-1-phosphate N-acetyltransferase (G1PACT), EC 2.3.1.157
   Acetyl-CoA + D-Glucosamine 1-phosphate => N-Acetyl-D-glucosamine 1-phosphate + Coenzyme A + proton  (cytosol)
   Genes: BCW_RS23115 and BCW_RS23115

23. glutamine synthetase (uaaAgld) (GLNSP1), EC 6.3.1.2
   ATP + Ammonium + Undecaprenyl-diphospho-N-acetylmuramoyl-(N-acetylglucosamine)-L-alanyl-D-glutamyl-L-lysyl-D-alanyl-D-alanine => ADP + proton + hydrogenphosphate + Undecaprenyl-diphospho-N-acetylmuramoyl-(N-acetylglucosamine)-L-alanyl-D-glutaminyl-L-lysyl-D-alanyl-D-alanine  (cytosol)
   Genes: BCW_RS11230

24. Hexadecanoyl(palmitoyl)-glycerol-3-phosphate O-acyltransferase (HDG3PACT)
   Glycerol 3-phosphate + fa6coa,Iso-C16:0 CoA Isohexadecanoyl-CoA <=> 1-hexadecanoyl-sn-glycerol 3-phosphate + Coenzyme A  (cytosol)
   Genes: (WP_000258977.1 or WP_000610859.1) or (BCW_RS11710 and BCW_RS19885)

25. isoheptadecanoyl-UDP-glucosyltransferase (monoglucosyl) (IHDUDPMG)
   1,2-Diisoheptadecanoyl-sn-glycerol + UDPglucose <=> proton + Monoglucosyl-1,2 diisoheptadecanoylglycerol + UDP  (cytosol)
   Genes: BCW_RS14360

26. isoheptadecanoyl-UDP-glucosyltransferase (diglucosyl) (IHDUDPG)
   Monoglucosyl-1,2 diisoheptadecanoylglycerol + UDPglucose <=> Diglucosyl-1,2 diisoheptadecanoylglycerol + proton + UDP  (cytosol)
   Genes: BCW_RS14360

27. isoheptadecanoyl-lipoteichoic acid synthesis (n=24), linked, unsubstituted (TECA1SI17), EC 2.7.8.12
   24 CDPglycerol + Diglucosyl-1,2 diisoheptadecanoylglycerol <=> 24 CMP + 24 proton + Isoheptadecanoyllipoteichoic acid (n=24), linked, unsubstituted  (cytosol)

28. Isoheptadecanoyl-lipoteichoic acid synthesis n=24 linked glucose substituted (TECA2SI17)
   Isoheptadecanoyllipoteichoic acid (n=24), linked, unsubstituted + 24 UDPglucose <=> 24 proton + Isoheptadecanoyllipoteichoic acid (n=24), linked, glucose substituted + 24 UDP  (cytosol)
   Genes: BCW_RS21805

29. Isoheptadecanoyl-lipoteichoic acid synthesis n=24 unlinked D-alanine substituted (TECA3SI17)
   24 D-alanine + 24 ATP + Isoheptadecanoyllipoteichoic acid (n=24), linked, unsubstituted => 24 AMP + 24 Water + Isoheptadecanoyllipoteichoic acid (n=24), linked, D-alanine substituted + 24 Diphosphate  (cytosol)
   Genes: BCW_RS02480 or BCW_RS17475

30. isoheptadecanoyl-lipoteichoic acid synthesis (n=24), linked, N-acetylglucosamine substituted (TECA5SI17), EC 2.7.8.-
   Isoheptadecanoyllipoteichoic acid (n=24), linked, unsubstituted + 24 UDP-N-acetyl-alpha-D-glucosamine(2-) <=> 24 proton + Isoheptadecanoyllipoteichoic acid (n=24), linked, N-acetyl-D-glucosamine + 24 UDP  (cytosol)
   Genes: BCW_RS03905

31. isopentadecanoyl-UDP-glucosyltransferase (monoglucosyl) (IPDUDPMG)
   1,2-Diisopentadecanoyl-sn-glycerol + UDPglucose <=> proton + Monoglucosyl-1,2 diisopentadecanoylglycerol + UDP  (cytosol)
   Genes: BCW_RS14360

32. isopentadecanoyl-UDP-glucosyltransferase (diglucosyl) (IPDUDPG)
   Monoglucosyl-1,2 diisopentadecanoylglycerol + UDPglucose <=> Diglucosyl-1,2 diisopentadecanoylglycerol + proton + UDP  (cytosol)
   Genes: BCW_RS14360

33. isotetradecanoyl-UDP-glucosyltransferase (monoglucosyl) (ITDUDPMG)
   1,2-Diisotetradecanoyl-sn-glycerol + UDPglucose <=> proton + Monoglucosyl-1,2 diisotetradecanoylglycerol + UDP  (cytosol)
   Genes: BCW_RS14360

34. isotetradecanoyl-UDP-glucosyltransferase (diglucosyl) (ITDUDPG)
   Monoglucosyl-1,2 diisotetradecanoylglycerol + UDPglucose <=> Diglucosyl-1,2 diisotetradecanoylglycerol + proton + UDP  (cytosol)
   Genes: BCW_RS14360

35. isohexadecanoyl-UDP-glucosyltransferase (monoglucosyl) (IXDUDPMG)
   1,2-Diisohexadecanoyl-sn-glycerol + UDPglucose <=> proton + Monoglucosyl-1,2 diisohexadecanoylglycerol + UDP  (cytosol)
   Genes: BCW_RS14360

36. isohexadecanoyl-UDP-glucosyltransferase (diglucosyl) (IXDUDPG)
   Monoglucosyl-1,2 diisohexadecanoylglycerol + UDPglucose <=> Diglucosyl-1,2 diisohexadecanoylglycerol + proton + UDP  (cytosol)
   Genes: BCW_RS14360

37. Myristoyl-UDP-glucosyltransferase monoglucosyl (MUDPMGT)
   1,2-Diacyl-sn-glycerol (ditetradecanoyl, n-C14:0) + UDPglucose <=> proton + Monoglucosyl-1,2 dimyristoylglycerol + UDP  (cytosol)
   Genes: BCW_RS14360

38. Myristoyl-UDP-glucosyltransferase diglucosyl (MUDPDGT)
   Monoglucosyl-1,2 dimyristoylglycerol + UDPglucose <=> Diglucosyl-1,2 dimyristoylglycerol + proton + UDP  (cytosol)
   Genes: BCW_RS14360

39. phosphoglucosamine mutase (PGAMT), EC 5.4.2.10
   D-Glucosamine 1-phosphate <=> D-Glucosamine 6-phosphate  (cytosol)
   Genes: WP_000521474.1 or BCW_RS20875

40. Palmitoyl-UDP-glucosyltransferase monoglucosyl (PUDPMGT)
   1,2-Diacyl-sn-glycerol (dihexadecanoyl, n-C16:0) + UDPglucose <=> proton + Monoglucosyl-1,2 dipalmitoylglycerol + UDP  (cytosol)
   Genes: BCW_RS14360

41. Palmitoyl-UDP-glucosyltransferase diglucosyl (PUDPDGT)
   Monoglucosyl-1,2 dipalmitoylglycerol + UDPglucose <=> Diglucosyl-1,2 dipalmitoylglycerol + proton + UDP  (cytosol)
   Genes: BCW_RS14360

42. Stearoyl-glycerol-3-phosphate O-acyltransferase (SGAT)
   Glycerol 3-phosphate + Stearoyl-CoA (n-C18:0CoA) => 1-octadecanoyl-sn-glycerol 3-phosphate + Coenzyme A  (cytosol)
   Genes: (WP_000610859.1 or WP_000258977.1) or (BCW_RS19885 and BCW_RS11710)

43. Stearoyl-UDP-glucosyltransferase monoglucosyl (SUDPMGT)
   1,2-Diacyl-sn-glycerol (dioctadecanoyl, n-C18:0) + UDPglucose => proton + Monoglucosyl-1,2 distearoylglycerol + UDP  (cytosol)
   Genes: BCW_RS14360

44. Stearoyl-UDP-glucosyltransferase diglucosyl (SUDPDGT)
   Monoglucosyl-1,2 distearoylglycerol + UDPglucose => Diglucosyl-1,2 distearoylglycerol + proton + UDP  (cytosol)
   Genes: BCW_RS14360

45. stearoyl-lipoteichoic acid synthesis (n=24), linked, unsubstituted (TECA1S180), EC 2.7.8.12
   24 CDPglycerol + Diglucosyl-1,2 distearoylglycerol <=> 24 CMP + 24 proton + Stearoyllipoteichoic acid (n=24), linked, unsubstituted  (cytosol)

46. Stearoyl-lipoteichoic acsd synthesis n=24 linked glucose substituted (TECA2S180)
   Stearoyllipoteichoic acid (n=24), linked, unsubstituted + 24 UDPglucose <=> 24 proton + Stearoyllipoteichoic acid (n=24), linked, glucose substituted + 24 UDP  (cytosol)
   Genes: BCW_RS21805

47. Stearoyl-lipoteichoic acid synthesis n=24 unlinked D-alanine substituted (TECA3S180)
   24 D-alanine + 24 ATP + Stearoyllipoteichoic acid (n=24), linked, unsubstituted => 24 AMP + 24 Water + 24 Diphosphate + Stearoyllipoteichoic acid (n=24), linked, D-alanine substituted  (cytosol)
   Genes: BCW_RS17475 or BCW_RS02480

48. stearoyl-lipoteichoic acid synthesis (n=24), linked, N-acetylglucosamine substituted (TECA5S180), EC 2.7.8.-
   Stearoyllipoteichoic acid (n=24), linked, unsubstituted + 24 UDP-N-acetyl-alpha-D-glucosamine(2-) <=> 24 proton + Stearoyllipoteichoic acid (n=24), linked, N-acetyl-D-glucosamine + 24 UDP  (cytosol)
   Genes: BCW_RS03905

49. Tetradecanoyl-CoA(myristoyl)-glycerol-3-phosphate O-acyltransferase (TDG3PACT)
   Glycerol 3-phosphate + Tetradecanoyl-CoA (n-C14:0CoA) <=> 1-tetradecanoyl-sn-glycerol 3-phosphate + Coenzyme A  (cytosol)
   Genes: (WP_000258977.1 or WP_000610859.1) or (BCW_RS19885 and BCW_RS11710)

50. DTDP-4-Dehydrorhamnose 3, 5-Epimerase (TDPDRE), EC 5.1.3.13
   dTDP-4-dehydro-6-deoxy-alpha-D-glucose(2-) => dTDP-4-dehydro-6-deoxy-L-mannose(2-)  (cytosol)
   Genes: BCW_RS21945 or WP_000864162.1

51. anteisoheptadecanoyl-lipoteichoic acid synthesis (n=24), linked, unsubstituted (TECA1SAI17), EC 2.7.8.12
   24 CDPglycerol + Diglucosyl-1,2 dianteisoheptadecanoylglycerol <=> Anteisoheptadecanoyllipoteichoic acid (n=24), linked, unsubstituted + 24 CMP + 24 proton  (cytosol)

52. Anteisoheptadecanoyl-lipoteichoic acid synthesis n=24 linked glucose substituted (TECA2SAI17)
   Anteisoheptadecanoyllipoteichoic acid (n=24), linked, unsubstituted + 24 UDPglucose <=> Anteisoheptadecanoyllipoteichoic acid (n=24), linked, glucose substituted + 24 proton + 24 UDP  (cytosol)
   Genes: BCW_RS21805

53. Anteisoheptadecanoyl-lipoteichoic acid synthesis n=24 unlinked D-alanine substituted (TECA3SAI17)
   Anteisoheptadecanoyllipoteichoic acid (n=24), linked, unsubstituted + 24 D-alanine + 24 ATP => Anteisoheptadecanoyllipoteichoic acid (n=24), linked, D-alanine substituted + 24 AMP + 24 Water + 24 Diphosphate  (cytosol)
   Genes: BCW_RS02480 or BCW_RS17475

54. anteisoheptadecanoyl-lipoteichoic acid synthesis (n=24), linked, N-acetylglucosamine substituted (TECA5SAI17), EC 2.7.8.-
   Anteisoheptadecanoyllipoteichoic acid (n=24), linked, unsubstituted + 24 UDP-N-acetyl-alpha-D-glucosamine(2-) <=> Anteisoheptadecanoyllipoteichoic acid (n=24), linked, N-acetyl-D-glucosamine + 24 proton + 24 UDP  (cytosol)
   Genes: BCW_RS03905

55. Myristoyl-lipoteichoic acid synthesis n=24 linked glucose substituted (TECA2S140)
   Myristoyllipoteichoic acid (n=24), linked, unsubstituted + 24 UDPglucose <=> 24 proton + Myristoyllipoteichoic acid (n=24), linked, glucose substituted + 24 UDP  (cytosol)
   Genes: BCW_RS21805

56. Palmitoyl-lipoteichoic acid synthesis n=24 linked glucose substituted (TECA2S160)
   Palmitoyllipoteichoic acid (n=24), linked, unsubstituted + 24 UDPglucose <=> 24 proton + Palmitoyllipoteichoic acid (n=24), linked, glucose substituted + 24 UDP  (cytosol)
   Genes: BCW_RS21805

57. Anteisopentadecanoyl-lipoteichoic acid synthesis n=24 linked glucose substituted (TECA2SAI15)
   Anteisopentadecanoyllipoteichoic acid (n=24), linked, unsubstituted + 24 UDPglucose <=> Anteisopentadecanoyllipoteichoic acid (n=24), linked, glucose substituted + 24 proton + 24 UDP  (cytosol)
   Genes: BCW_RS21805

58. Isotetradecanoyl-lipoteichoic acid synthesis n=24 linked glucose substituted (TECA2SI14)
   Isotetradecanoyllipoteichoic acid (n=24), linked, unsubstituted + 24 UDPglucose <=> 24 proton + Isotetradecanoyllipoteichoic acid (n=24), linked, glucose substituted + 24 UDP  (cytosol)
   Genes: BCW_RS21805

59. Isopentadecanoyl-lipoteichoic acid synthesis n=24 linked glucose substituted (TECA2SI15)
   Isopentadecanoyllipoteichoic acid (n=24), linked, unsubstituted + 24 UDPglucose <=> 24 proton + Isopentadecanoyllipoteichoic acid (n=24), linked, glucose substituted + 24 UDP  (cytosol)
   Genes: BCW_RS21805

60. Isohexadecanoyl-lipoteichoic acid synthesis n=24 linked glucose substituted (TECA2SI16)
   Isohexadecanoyllipoteichoic acid (n=24), linked, unsubstituted + 24 UDPglucose <=> 24 proton + Isohexadecanoyllipoteichoic acid (n=24), linked, glucose substituted + 24 UDP  (cytosol)
   Genes: BCW_RS21805

61. Myristoyl-lipoteichoic acid synthesis n=24 unlinked D-alanine substituted (TECA3S140)
   24 D-alanine + 24 ATP + Myristoyllipoteichoic acid (n=24), linked, unsubstituted => 24 AMP + 24 Water + Myristoyllipoteichoic acid (n=24), linked, D-alanine substituted + 24 Diphosphate  (cytosol)
   Genes: BCW_RS02480 or BCW_RS17475

62. Palmitoyl-lipoteichoic acid synthesis n=24 unlinked D-alanine substituted (TECA3S160)
   24 D-alanine + 24 ATP + Palmitoyllipoteichoic acid (n=24), linked, unsubstituted => 24 AMP + 24 Water + Palmitoyllipoteichoic acid (n=24), linked, D-alanine substituted + 24 Diphosphate  (cytosol)
   Genes: BCW_RS17475 or BCW_RS02480

63. Anteisopentadecanoyl-lipoteichoic acid synthesis n=24 unlinked D-alanine substituted (TECA3SAI15)
   Anteisopentadecanoyllipoteichoic acid (n=24), linked, unsubstituted + 24 D-alanine + 24 ATP => Anteisopentadecanoyllipoteichoic acid (n=24), linked, D-alanine substituted + 24 AMP + 24 Water + 24 Diphosphate  (cytosol)
   Genes: BCW_RS02480 or BCW_RS17475

64. Isotetradecanoyl-lipoteichoic acid synthesis n=24 unlinked D-alanine substituted (TECA3SI14)
   24 D-alanine + 24 ATP + Isotetradecanoyllipoteichoic acid (n=24), linked, unsubstituted => 24 AMP + 24 Water + Isotetradecanoyllipoteichoic acid (n=24), linked, D-alanine substituted + 24 Diphosphate  (cytosol)
   Genes: BCW_RS17475 or BCW_RS02480

65. Isopentadecanoyl-lipoteichoic acid synthesis n=24 unlinked D-alanine substituted (TECA3SI15)
   24 D-alanine + 24 ATP + Isopentadecanoyllipoteichoic acid (n=24), linked, unsubstituted => 24 AMP + 24 Water + Isopentadecanoyllipoteichoic acid (n=24), linked, D-alanine substituted + 24 Diphosphate  (cytosol)
   Genes: BCW_RS02480 or BCW_RS17475

66. Isohexadecanoyl-lipoteichoic acid synthesis n=24 unlinked D-alanine substituted (TECA3SI16)
   24 D-alanine + 24 ATP + Isohexadecanoyllipoteichoic acid (n=24), linked, unsubstituted => 24 AMP + 24 Water + Isohexadecanoyllipoteichoic acid (n=24), linked, D-alanine substituted + 24 Diphosphate  (cytosol)
   Genes: BCW_RS02480 or BCW_RS17475

67. myristoyl-lipoteichoic acid synthesis (n=24), linked, N-acetylglucosamine substituted (TECA5S140), EC 2.7.8.-
   Myristoyllipoteichoic acid (n=24), linked, unsubstituted + 24 UDP-N-acetyl-alpha-D-glucosamine(2-) <=> 24 proton + Myristoyllipoteichoic acid (n=24), linked, N-acetyl-D-glucosamine + 24 UDP  (cytosol)
   Genes: BCW_RS03905

68. palmitoyl-lipoteichoic acid synthesis (n=24), linked, N-acetylglucosamine substituted (TECA5S160), EC 2.7.8.-
   Palmitoyllipoteichoic acid (n=24), linked, unsubstituted + 24 UDP-N-acetyl-alpha-D-glucosamine(2-) <=> 24 proton + Palmitoyllipoteichoic acid (n=24), linked, N-acetyl-D-glucosamine + 24 UDP  (cytosol)
   Genes: BCW_RS03905

69. anteisopentadecanoyl-lipoteichoic acid synthesis (n=24), linked, N-acetylglucosamine substituted (TECA5SAI15), EC 2.7.8.-
   Anteisopentadecanoyllipoteichoic acid (n=24), linked, unsubstituted + 24 UDP-N-acetyl-alpha-D-glucosamine(2-) <=> Anteisopentadecanoyllipoteichoic acid (n=24), linked, N-acetyl-D-glucosamine + 24 proton + 24 UDP  (cytosol)
   Genes: BCW_RS03905

70. isotetradecanoyl-lipoteichoic acid synthesis (n=24), linked, N-acetylglucosamine substituted (TECA5SI14), EC 2.7.8.-
   Isotetradecanoyllipoteichoic acid (n=24), linked, unsubstituted + 24 UDP-N-acetyl-alpha-D-glucosamine(2-) <=> 24 proton + Isotetradecanoyllipoteichoic acid (n=24), linked, N-acetyl-D-glucosamine + 24 UDP  (cytosol)
   Genes: BCW_RS03905

71. isopentadecanoyl-lipoteichoic acid synthesis (n=24), linked, N-acetylglucosamine substituted (TECA5SI15), EC 2.7.8.-
   Isopentadecanoyllipoteichoic acid (n=24), linked, unsubstituted + 24 UDP-N-acetyl-alpha-D-glucosamine(2-) <=> 24 proton + Isopentadecanoyllipoteichoic acid (n=24), linked, N-acetyl-D-glucosamine + 24 UDP  (cytosol)
   Genes: BCW_RS03905

72. isohexadecanoyl-lipoteichoic acid synthesis (n=24), linked, N-acetylglucosamine substituted (TECA5SI16), EC 2.7.8.-
   Isohexadecanoyllipoteichoic acid (n=24), linked, unsubstituted + 24 UDP-N-acetyl-alpha-D-glucosamine(2-) <=> 24 proton + Isohexadecanoyllipoteichoic acid (n=24), linked, N-acetyl-D-glucosamine + 24 UDP  (cytosol)
   Genes: BCW_RS03905

73. UDP-N-acetylenolpyruvoylglucosamine reductase (UAPGR), EC 1.1.1.158
   proton + Nicotinamide adenine dinucleotide phosphate - reduced + UDP-N-acetyl-3-O-(1-carboxyvinyl)-D-glucosamine => Nicotinamide adenine dinucleotide phosphate + UDP-N-acetylmuramate  (cytosol)
   Genes: WP_000946323.1 or BCW_RS20175 or BCW_RS07870 or WP_001984803.1 or BCW_RS04390

74. UDP-N-acetylmuramoyl-L-alanine synthetase (UAMAS), EC 6.3.2.8
   L-alanine + ATP + UDP-N-acetylmuramate => ADP + proton + hydrogenphosphate + UDP-N-acetylmuramoyl-L-alanine  (cytosol)
   Genes: BCW_RS06295

75. UDP-N-acetylmuramoyl-L-alanyl-D-glutamate synthetase (UAMAGS), EC 6.3.2.9
   ATP + D-Glutamate + UDP-N-acetylmuramoyl-L-alanine => ADP + proton + hydrogenphosphate + UDP-N-acetylmuramoyl-L-alanyl-D-glutamate  (cytosol)
   Genes: WP_000860120.1 or BCW_RS20190

76. UDP-N-acetylmuramoyl-L-alanyl-D-glutamate:L-lysine ligase (AMAGLL)
   ATP + L-lysine + UDP-N-acetylmuramoyl-L-alanyl-D-glutamate <=> ADP + proton + hydrogenphosphate + UDP-N-acetylmuramoyl-L-alanyl-alpha-D-glutamyl-L-lysine  (cytosol)
   Genes: WP_001206424.1 or BCW_RS16020 or WP_000366596.1

77. UDP-N-acetylmuramoyl-L-alanyl-D-glutamyl-meso-2,6-diaminopimelate synthetase (UAAGDS), EC 6.3.2.13
   meso-2,6-Diaminoheptanedioate + ATP + UDP-N-acetylmuramoyl-L-alanyl-D-glutamate => ADP + proton + hydrogenphosphate + UDP-N-acetylmuramoyl-L-alanyl-D-gamma-glutamyl-meso-2,6-diaminopimelate  (cytosol)
   Genes: BCW_RS20200

78. UDP-N-acetylmuramoyl-L-alanyl-D-glutamyl-meso-2,6-diaminopimeloyl-D-alanyl-D-alanine synthetase (UGMDDS), EC 6.3.2.15
   D-Alanyl-D-alanine + ATP + UDP-N-acetylmuramoyl-L-alanyl-D-gamma-glutamyl-meso-2,6-diaminopimelate => ADP + proton + hydrogenphosphate + UDP-N-acetylmuramoyl-L-alanyl-D-glutamyl-meso-2,6-diaminopimeloyl-D-alanyl-D-alanine  (cytosol)
   Genes: WP_038357149.1

79. Undecaprenyl diphosphate synthase (UDCPDPS), EC 2.5.1.31
   Farnesyl diphosphate + 8 Isopentenyl diphosphate => 8 Diphosphate + Undecaprenyl diphosphate  (cytosol)
   Genes: BCW_RS26130

80. URFGTT, EC 2.1.1.-
   2-Octaprenyl-6-methoxy-1,4-benzoquinone + S-Adenosyl-L-methionine => 2-Octaprenyl-3-methyl-6-methoxy-1,4-benzoquinone + S-Adenosyl-L-homocysteine + proton  (cytosol)
   Genes: BCW_RS19010 or BCW_RS19345

Genes: BCW_RS03905, WP_001984312.1, BCW_RS16700, BCW_RS02480, BCW_RS17475, BCW_RS17465, BCW_RS17460, WP_000807310.1, BCW_RS17470, WP_001206424.1, BCW_RS16020, WP_000366596.1, BCW_RS20195, WP_000893058.1, BCW_RS13500, WP_000625683.1, BCW_RS23115, BCW_RS11230, WP_000258977.1, WP_000610859.1, BCW_RS11710, BCW_RS19885, BCW_RS14360, BCW_RS08565, BCW_RS25580, BCW_RS23895, BCW_RS09755, BCW_RS23560, WP_000521474.1, BCW_RS20875, BCW_RS21805, WP_000730994.1, BCW_RS21945, WP_000864162.1, BCW_RS22660, BCW_RS22655, BCW_RS08375, BCW_RS08370, BCW_RS20200, BCW_RS20180, WP_001265416.1, WP_000724762.1, BCW_RS15955, WP_000860120.1, BCW_RS20190, BCW_RS06295, WP_000946323.1, BCW_RS20175, BCW_RS07870, WP_001984803.1, BCW_RS04390, WP_001280037.1, WP_000796236.1, BCW_RS17400, WP_001110150.1, WP_001107041.1, BCW_RS03160, BCW_RS19655, BCW_RS26235, BCW_RS26130, WP_038357149.1, BCW_RS19010, BCW_RS19345